Lactobacillus brevis strain TMW 1.2111 (Tjmoutinho/Lactobacillus): genome-scale metabolic model of Levilactobacillus brevis
File 1580.120.xml in the GitHub repository Tjmoutinho/Lactobacillus.

The model has 1056 reactions, 1108 metabolites and 598 genes. Metabolites by compartment: cytosol 1007, extracellular 101.
The model file names no subsystems; reactions are grouped by the subsystem or pathway that their identifiers have in BiGG, VMH, KEGG or MetaCyc, so a group may be only a fragment of its pathway.

Subsystems (reactions, genes):
- Reactions with no subsystem: 296, 239
- Transport: 106, 100
- Exchange and demand reactions: 102, 0
- Purine metabolism: 56, 39
- Pyrimidine metabolism: 49, 39
- Glycolysis / Gluconeogenesis: 22, 41
- Fatty acid biosynthesis: 18, 4
- Porphyrin and chlorophyll metabolism: 18, 5
- Pentose phosphate pathway: 16, 28
- Pentose and glucuronate interconversions: 15, 29
- Galactose metabolism: 14, 11
- Arginine and proline metabolism: 14, 14
- Amino sugar and nucleotide sugar metabolism: 14, 14
- Fatty acid elongation: 13, 2
- Nicotinate and nicotinamide metabolism: 12, 10
- Alanine, aspartate and glutamate metabolism: 11, 17
- Pantothenate and CoA biosynthesis: 10, 5
- Glycine, serine and threonine metabolism: 10, 14
- Starch and sucrose metabolism: 9, 18
- Terpenoid backbone biosynthesis: 9, 9
- Glycerophospholipid metabolism: 9, 10
- Pyruvate metabolism: 9, 10
- Ubiquinone and other terpenoid-quinone biosynthesis: 9, 6
- Primary bile acid biosynthesis: 8, 5
- Riboflavin metabolism: 8, 7
- One carbon pool by folate: 8, 5
- Peptidoglycan biosynthesis: 7, 4
- Thiamine metabolism: 7, 8
- Propanoate metabolism: 7, 12
- Cysteine and methionine metabolism: 6, 6
- Anthocyanin biosynthesis: 6, 1
- Glyoxylate and dicarboxylate metabolism: 6, 7
- Glutathione metabolism: 5, 7
- Vitamin B6 metabolism: 5, 2
- Glycerolipid metabolism: 5, 12
- Fructose and mannose metabolism: 5, 6
- Benzoate degradation: 4, 4
- Streptomycin biosynthesis: 4, 6
- Atrazine degradation: 4, 3
- Valine, leucine and isoleucine degradation: 4, 2
- Retinol metabolism: 4, 7
- Histidine metabolism: 4, 5
- alpha-Linolenic acid metabolism: 3, 1
- beta-Alanine metabolism: 3, 5
- Taurine and hypotaurine metabolism: 3, 4
- Fatty Acid Degradation: 3, 8
- Butanoate metabolism: 3, 2
- Lysine biosynthesis: 3, 0
- Drug metabolism - cytochrome P450: 3, 6
- D-Glutamine and D-glutamate metabolism: 3, 2
- Methane metabolism: 2, 4
- Ascorbate and aldarate metabolism: 2, 3
- Inositol phosphate metabolism: 2, 1
- Phenylalanine metabolism: 2, 2
- Steroid biosynthesis: 2, 1
- Sphingolipid metabolism: 2, 2
- Arachidonic acid metabolism: 2, 1
- Ether lipid metabolism: 2, 1
- Lysine degradation: 2, 1
- Chloroalkane and chloroalkene degradation: 2, 6
- sophoraflavanone G biosynthesis: 2, 2
- Naphthalene degradation: 2, 6
- Carbon fixation in photosynthetic organisms: 2, 4
- D-Alanine metabolism: 2, 2
- Carotenoid biosynthesis: 2, 3
- Tyrosine metabolism: 2, 7
- Folate biosynthesis: 2, 1
- superpathway of chorismate metabolism: 2, 0
- Biosynthesis of siderophore group nonribosomal peptides: 1, 1
- S-adenosyl-L-methionine cycle I: 1, 1
- superpathway of (Kdo)2-lipid A biosynthesis: 1, 2
- (aminomethyl)phosphonate degradation: 1, 1
- Phosphonate and phosphinate metabolism: 1, 1
- 2-deoxy-D-glucose 6-phosphate degradation: 1, 2
- pyruvate fermentation to opines: 1, 1
- L-proline biosynthesis II (from arginine): 1, 4
- poly(ribitol phosphate) wall teichoic acid biosynthesis I (B. subtilis): 1, 1
- fructan biosynthesis: 1, 1
- glycerol degradation I: 1, 3
- citrate lyase activation: 1, 1
- Clavulanic acid biosynthesis: 1, 2
- acetyl-CoA fermentation to butanoate II: 1, 1
- Synthesis and degradation of ketone bodies: 1, 1
- Phenylalanine, tyrosine and tryptophan biosynthesis: 1, 1
- 1,3-propanediol biosynthesis (engineered): 1, 2
- Lipoic acid metabolism: 1, 3
- succinoglycan biosynthesis: 1, 1
- Selenocompound metabolism: 1, 4
- Flavone and flavonol biosynthesis: 1, 2
- rubber biosynthesis: 1, 1
- Nitrogen metabolism: 1, 1
- heterolactic fermentation: 1, 2
- ATP biosynthesis: 1, 5
- Citrate cycle (TCA cycle): 1, 2
- Lipopolysaccharide biosynthesis: 1, 1
- superpathway of methylglyoxal degradation: 1, 2
- aerobic respiration I (cytochrome c): 1, 1
- dibenzothiophene desulfurization: 1, 1
- Geraniol degradation: 1, 1
- Toluene degradation: 1, 1
- Cyanoamino acid metabolism: 1, 1
- ophiobolin F biosynthesis: 1, 1
- Metabolism of xenobiotics by cytochrome P450: 1, 6
- Glycosphingolipid biosynthesis - ganglio series: 1, 1
- Drug metabolism - other enzymes: 1, 1
- C5-Branched dibasic acid metabolism: 1, 1
- sedoheptulose bisphosphate bypass: 1, 2
- pentose phosphate pathway (oxidative branch) I: 1, 1
- Xylene degradation: 1, 1
- superpathway of pentose and pentitol degradation: 1, 1
- L-leucine degradation I: 1, 0
- L-isoleucine degradation I: 1, 0
- Sulfur metabolism: 1, 0
- glycine betaine biosynthesis IV (from glycine): 1, 0
- Valine, leucine and isoleucine biosynthesis: 1, 0
- enterobacterial common antigen biosynthesis: 1, 0

Biomass reaction GramPositiveBiomass auto biomass: 41.2914 ATP + 0.00793966 NAD + 0.00793966 NADP + 0.00793966 CoA + 0.00793966 FAD + 0.00793966 Pyridoxal phosphate + 0.00793966 S-Adenosyl-L-methionine + 0.261005 L-Glutamate + 0.00793966 Heme + 0.00793966 Mn2+ + 0.409331 Glycine + 0.00793966 Zn2+ + 0.267561 L-Alanine + 0.0424026 GTP + 0.323695 L-Lysine + 0.148326 L-Aspartate + 0.00793966 GSH + 0.00793966 Sulfate + 0.193398 L-Arginine + 0.0261242 CTP + 0.261005 L-Glutamine + 0.216753 L-Serine + 0.00793966 TPP + 0.00793966 Cu2+ + 0.113498 L-Methionine + 0.0282247 UTP + 0.00793966 Ca2+ + 0.0544956 L-Tryptophan + 0.176189 L-Phenylalanine + 41.257 H+ + 0.11104 L-Tyrosine + 0.056954 L-Cysteine + 0.00793966 Tetrahydrofolate + 0.00793966 Cl- + 0.34746 L-Leucine + 0.0146951 dATP + 0.00793966 Putrescine + 0.0819482 L-Histidine + 0.161028 L-Proline + 0.148326 L-Asparagine + 0.00793966 Co2+ + 0.307716 L-Valine + 0.186842 L-Threonine + 0.00793966 Calomide + 0.00793966 10-Formyltetrahydrofolate + 0.00793966 K+ + 0.00793966 Riboflavin + 0.0121796 dGTP + 0.00793966 Mg + 0.00793966 Spermidine + 0.270429 L-Isoleucine + 0.00793966 5-Methyltetrahydrofolate + 0.0121796 dCTP + 0.0146951 TTP + 0.00793966 Siroheme + 0.00180606 Bactoprenyl diphosphate + 0.00793966 Fe2+ + 0.00793966 fe3 + 0.00180606 tcam + 0.00793966 ACP + 0.00793966 2-Demethylmenaquinone 8 + 0.00793966 Menaquinone 8 + 0.00858713 phosphatidylethanolamine dioctadecanoyl + 0.00858713 Phosphatidylglycerol dioctadecanoyl + 0.00793966 Ubiquinone-8 + 0.00180606 Peptidoglycan polymer (n subunits) + 0.00180606 glycerol teichoic acid (n=45), linked, unsubstituted + 0.00180606 glycerol teichoic acid (n=45), linked, D-ala substituted + 0.00180606 glycerol teichoic acid (n=45), linked, glucose substituted + 0.00858713 Diisoheptadecanoylphosphatidylethanolamine + 0.00858713 Dianteisoheptadecanoylphosphatidylethanolamine + 0.00858713 Diisoheptadecanoylphosphatidylglycerol + 0.00858713 Dianteisoheptadecanoylphosphatidylglycerol + 0.00180606 Stearoyllipoteichoic acid (n=24), linked, unsubstituted + 0.00180606 Isoheptadecanoyllipoteichoic acid (n=24), linked, unsubstituted + 0.00180606 Anteisoheptadecanoyllipoteichoic acid (n=24), linked, unsubstituted + 0.00180606 Stearoyllipoteichoic acid (n=24), linked, glucose substituted + 0.00180606 Isoheptadecanoyllipoteichoic acid (n=24), linked, glucose substituted + 0.00180606 Anteisoheptadecanoyllipoteichoic acid (n=24), linked, glucose substituted + 0.00180606 Stearoyllipoteichoic acid (n=24), linked, N-acetyl-D-glucosamine + 0.00180606 Isoheptadecanoyllipoteichoic acid (n=24), linked, N-acetyl-D-glucosamine + 0.00180606 Anteisoheptadecanoyllipoteichoic acid (n=24), linked, N-acetyl-D-glucosamine + 0.00180606 Stearoyllipoteichoic acid (n=24), linked, D-alanine substituted + 0.00180606 Isoheptadecanoyllipoteichoic acid (n=24), linked, D-alanine substituted + 0.00180606 Anteisoheptadecanoyllipoteichoic acid (n=24), linked, D-alanine substituted + 0.00858713 Stearoylcardiolipin (B. subtilis) + 0.00858713 Isoheptadecanoylcardiolipin (B. subtilis) + 0.00858713 Anteisoheptadecanoylcardiolipin (B. subtilis) + Protein biosynthesis + DNA replication + RNA transcription => 45.354 H2O + 41.257 ADP + 41.2491 Phosphate + 0.184896 PPi + 0.00793966 Dimethylbenzimidazole + 0.00793966 Cobinamide + Biomass + 0.00793966 apo-ACP + 0.00722423 Peptidoglycan polymer (n-1 subunits)